Lactobacillus farciminis KCTC 3681 = DSM 20184 (Tjmoutinho/Lactobacillus): D-Glutamine and D-glutamate metabolism
Organism: Companilactobacillus farciminis KCTC 3681 = DSM 20184
3 reactions and 3 genes.
The model file names no subsystems; reactions are grouped by the subsystem or pathway that their identifiers have in BiGG, VMH, KEGG or MetaCyc, so a group may be only a fragment of its pathway.

1. glutamate racemase, EC 5.1.1.3
   L-Glutamate ⇌ D-Glutamate  (cytosol)
   Genes: 936140_._5_._peg_._1200 or 936140_._5_._peg_._2011

2. UDP-N-acetylmuramoyl-L-alanine:D-glutamate ligase(ADP-forming), EC 6.3.2.9
   ATP + D-Glutamate + UDP-N-acetylmuramoyl-L-alanine → ADP + Phosphate + H+ + UDP-N-acetylmuramoyl-L-alanyl-D-glutamate  (cytosol)
   Genes: 936140_._5_._peg_._1898

3. UDP-N-acetylmuramate:L-alanine ligase (ADP-forming), EC 6.3.2.8
   ATP + L-Alanine + UDP-MurNAc → ADP + Phosphate + H+ + UDP-N-acetylmuramoyl-L-alanine  (cytosol)

Genes: 936140_._5_._peg_._1898, 936140_._5_._peg_._1200, 936140_._5_._peg_._2011